Pathway: Sphingolipid metabolism - Klebsiella sp. M5al
KEGG pathway klm00600
Organism: Klebsiella sp. M5al (Prokaryotes > Bacteria > Enterobacteria > Klebsiella)
Projected from a reference pathway through KEGG orthologs, so not all of it need apply to this organism.
Only part of this genome's gene assignments is listed here.
Class: Metabolism > Lipid metabolism

Reactions
  Digalactosylceramide => Galactosylceramide. Digalactosylceramide + H2O <=> Galactosylceramide + D-Galactose (R04019, EC 3.2.1.22). Catalysed by alpha-galactosidase: BWI76_10320; alpha-galactosidase: BWI76_00605.
  Lactosylceramide => Glucosylceramide. Lactosylceramide + H2O <=> Glucosylceramide + D-Galactose (R03355, EC 3.2.1.23). Catalysed by beta-galactosidase: lacZ (BWI76_15420).
  alpha-D-Galactosyl-(1->4)-beta-D-galactosyl-(1->4)-beta-D-glucosyl-(1<->1)-ceramide => Lactosylceramide. alpha-D-Galactosyl-(1->4)-beta-D-galactosyl-(1->4)-beta-D-glucosyl-(1<->1)-ceramide + H2O <=> D-Galactose + Lactosylceramide (R03618, EC 3.2.1.22). Catalysed by alpha-galactosidase: BWI76_10320; alpha-galactosidase: BWI76_00605.
